aromatic biogenic amine degradation (bacteria) in an organism or community that the file does not name
Subsystem of TRUNC_100 (petemeng/metagenomics-best-practices), a genome-scale metabolic model of an organism or community that the file does not name. It holds 24 reactions and 1 gene.

1. 2,5-dioxopentanoate:NADP+ 5-oxidoreductase, EC 1.2.1.3
   H2O + NADP + 2,5-Dioxopentanoate ⇌ 2 H+ + NADPH + 2-Oxoglutarate  (cytosol)
   Genes: TRUNC_100__k141_48685_4

2. Acetaldehyde:NAD+ oxidoreductase, EC 1.2.1.3
   H2O + NAD + Acetaldehyde → 2 H+ + NADH + Acetate  (cytosol)
   Genes: TRUNC_100__k141_48685_4

3. 3-aminopropanal:NAD+ oxidoreductase, EC 1.2.1.3
   2 H+ + NADH + beta-Alanine ⇌ H2O + NAD + 3-Aminopropanal  (cytosol)
   Genes: TRUNC_100__k141_48685_4

4. D-Glyceraldehyde:NAD+ oxidoreductase, EC 1.2.1.3
   H2O + NAD + D-Glyceraldehyde → 2 H+ + NADH + Glycerate  (cytosol)
   Genes: TRUNC_100__k141_48685_4

5. 4-Aminobutyraldehyde:NAD+ oxidoreductase, EC 1.2.1.3
   H2O + NADP + 4-Aminobutanal → 2 H+ + NADPH + GABA  (cytosol)
   Genes: TRUNC_100__k141_48685_4

6. 4-aminobutanal:NAD+ 1-oxidoreductase, EC 1.2.1.3
   H2O + NAD + 4-Aminobutanal → 2 H+ + NADH + GABA  (cytosol)
   Genes: TRUNC_100__k141_48685_4

7. Indole-3-acetaldehyde:NAD+ oxidoreductase, EC 1.2.1.3
   H2O + NAD + Indoleacetaldehyde ⇌ 2 H+ + NADH + Indoleacetate  (cytosol)
   Genes: TRUNC_100__k141_48685_4

8. 4-Hydroxyphenylacetaldehyde:NAD+ oxidoreductase, EC 1.2.1.29
   H2O + NAD + 4-Hydroxyphenylacetaldehyde ⇌ 2 H+ + NADH + 4-Hydroxyphenylacetate  (cytosol)
   Genes: TRUNC_100__k141_48685_4

9. 2-Propyn-1-al:NAD+ oxidoreductase, EC 1.2.1.3
   H2O + NAD + 2-Propyn-1-al ⇌ 2 H+ + NADH + Propynoate  (cytosol)
   Genes: TRUNC_100__k141_48685_4

10. D-Glucuronolactone:NAD+ oxidoreductase, EC 1.2.1.3
   2 H2O + NAD + Glucurone → 3 H+ + NADH + D-Glucarate  (cytosol)
   Genes: TRUNC_100__k141_48685_4

11. 4-Trimethylammoniobutanal:NAD+ 1-oxidoreductase, EC 1.2.1.3
   H2O + NAD + 4-Trimethylammoniobutanal ⇌ 2 H+ + NADH + gamma-butyrobetaine  (cytosol)
   Genes: TRUNC_100__k141_48685_4

12. 3,4-Dihydroxyphenylacetaldehyde:NAD+ oxidoreductase, EC 1.2.1.3
   H2O + NAD + Protocatechuatealdehyde ⇌ 2 H+ + NADH + Homoprotocatechuate  (cytosol)
   Genes: TRUNC_100__k141_48685_4

13. (S)-Methylmalonate semialdehyde:NAD+ oxidoreductase, EC 1.2.1.3
   H2O + NAD + 3-Oxo-2-methylpropanoate ⇌ 2 H+ + NADH + Methylmalonate  (cytosol)
   Genes: TRUNC_100__k141_48685_4

14. Imidazole acetaldehyde:NAD+ oxidoreductase, EC 1.2.1.3
   H2O + NAD + Imidazole acetaldehyde ⇌ 2 H+ + NADH + 4-Imidazoleacetate  (cytosol)
   Genes: TRUNC_100__k141_48685_4

15. 3alpha,7alpha-Dihydroxy-5beta-cholestan-26-al:NAD+ oxidoreductase, EC 1.2.1.3
   H2O + NAD + 3alpha,7alpha-Dihydroxy-5beta-cholestan-26-al ⇌ 2 H+ + NADH + 3alpha,7alpha-Dihydroxy-5beta-cholestanate  (cytosol)
   Genes: TRUNC_100__k141_48685_4

16. 3,4-Dihydroxymandelaldehyde:NAD+ oxidoreductase, EC 1.2.1.3
   H2O + NAD + 3,4-Dihydroxymandelaldehyde ⇌ 2 H+ + NADH + Dihydroxymandelic acid  (cytosol)
   Genes: TRUNC_100__k141_48685_4

17. 3-Methoxy-4-hydroxyphenylglycolaldehyde:NAD+ oxidoreductase, EC 1.2.1.3
   H2O + NAD + 3-Methoxy-4-hydroxyphenylglycolaldehyde ⇌ 2 H+ + NADH + Vanillylmandelic acid  (cytosol)
   Genes: TRUNC_100__k141_48685_4

18. 5-Hydroxyindoleacetaldehyde:NAD+ oxidoreductase, EC 1.2.1.3
   H2O + NAD + 5-Hydroxyindoleacetaldehyde ⇌ 2 H+ + NADH + 5-Hydroxyindoleacetate  (cytosol)
   Genes: TRUNC_100__k141_48685_4

19. N4-Acetylaminobutanal:NAD+ oxidoreductase, EC 1.2.1.3
   H2O + NAD + N4-Acetylaminobutanal ⇌ 2 H+ + NADH + 4-Acetamidobutanoate  (cytosol)
   Genes: TRUNC_100__k141_48685_4

20. Chloroacetaldehyde:NAD+ oxidoreductase, EC 1.2.1.4
   H2O + NAD + 2-Chloroethanal ⇌ 2 H+ + NADH + Chloroacetic acid  (cytosol)
   Genes: TRUNC_100__k141_48685_4

21. Aldehyde:NAD+ oxidoreductase, EC 1.2.1.3
   H2O + NAD + Perillaldehyde ⇌ 2 H+ + NADH + Perillic acid  (cytosol)
   Genes: TRUNC_100__k141_48685_4

22. 1-octanal dehydrogenase (NAD+), EC 1.2.1.3
   H2O + NAD + octanal ⇌ 2 H+ + NADH + octanoate  (cytosol)
   Genes: TRUNC_100__k141_48685_4

23. fatty aldehyde dehydrogenase, EC 1.2.1.3
   H2O + NAD + 1-Octanal ⇌ 2 H+ + NADH + octanoate  (cytosol)
   Genes: TRUNC_100__k141_48685_4

24. 3-Butyn-1-al:NAD+ oxidoreductase, EC 1.2.1.3
   H2O + NAD + 3-Butyn-1-al ⇌ 2 H+ + NADH + 3-Butynoate  (cytosol)
   Genes: TRUNC_100__k141_48685_4